Organism: Kingella oralis ATCC 51147
Category: Metabolite Pathway / Metabolic
Propagated by homology from SMP0001064

## Summary
Phospholipids are membrane components in E. coli. The major phospholipids of E. coli are phosphatidylethanolamine, phosphatidylglycerol, and cardiolipin. All phospholipids contain sn-glycerol-3-phosphate esterified with fatty acids at the sn-1 and sn-2 positions. The reaction starts from a glycerone phosphate (dihydroxyacetone phosphate) produced in glycolysis. The glycerone phosphate is transformed into an sn-glycerol 3-phosphate (glycerol 3 phosphate) by NADPH-driven glycerol-3-phosphate dehydrogenase. sn-Glycerol 3-phosphate is transformed to a 1-acyl-sn-glycerol 3-phosphate (lysophosphatidic acid). This can be achieved by an sn-glycerol-3-phosphate acyltransferase that interacts either with a long-chain acyl-CoA or with an acyl-[acp]. The 1-acyl-sn-glycerol 3-phosphate is transformed into a 1,2-diacyl-sn-glycerol 3-phosphate (phosphatidic acid) through a 1-acylglycerol-3-phosphate O-acyltransferase. This compound is then converted into a CPD-diacylglycerol through a CTP phosphatidate cytididyltransferase. CPD-diacylglycerol can be transformed either into an L-1-phosphatidylserine or an L-1-phosphatidylglycerol-phosphate through a phosphatidylserine synthase or a phosphatidylglycerophosphate synthase, respectively. The L-1-phosphatidylserine transforms into L-1-phosphatidylethanolamine through a phosphatidylserine decarboxylase. On the other hand, L-1-phosphatidylglycerol-phosphate gets transformed into an L-1-phosphatidyl-glycerol through a phosphatidylglycerophosphatase. These 2 products combine to produce a cardiolipin and an ethanolamine. The L-1 phosphatidyl-glycerol can also interact with cardiolipin synthase resulting in a glycerol and a cardiolipin.

## Reactions among these elements
1. PG(17:0cycw7/14:0) + PG(14:0/18:1(9Z)) => Glycerol + CL(14:0/18:1(9Z)/17:0cycw7/14:0); catalyst: cardiolipin synthase
2. LysoPA(14:0/0:0) + Oleoyl-CoA => Coenzyme A + PA(14:0/18:1(9Z)); catalyst: 1-Acyl-sn-glycerol-3-phosphate acyltransferase
3. PA(14:0/18:1(9Z)) + Hydrogen Ion + Cytidine triphosphate => Pyrophosphate + CDP-DG(14:0/18:1(9Z)); catalyst: Phosphatidate cytidylyltransferase

## Proteins
Glycerol-3-phosphate dehydrogenase [NAD(P)+]; 1-acyl-sn-glycerol-3-phosphate acyltransferase; Phosphatidate cytidylyltransferase; Cardiolipin synthase; Phosphatidylserine decarboxylase proenzyme; CDP-diacylglycerol--glycerol-3-phosphate 3-phosphatidyltransferase; Phosphatidylglycerophosphatase A; Pyruvate dehydrogenase

## Genes in the diagram
gpsA, GCWU000324_00317, GCWU000324_00762, cdsA, GCWU000324_02962, psd, pgsA, GCWU000324_01953, pgpA, GCWU000324_01096

## Metabolites
acyl-[acp] ; a holo-[acyl-carrier protein]; Carbon dioxide; CDP-DG(14:0/18:1(9Z)); CDP-DG(17:0cycw7/14:0); CL(14:0/18:1(9Z)/17:0cycw7/14:0); Coenzyme A; Cytidine monophosphate; Cytidine triphosphate; Dihydroxyacetone phosphate; Ethanolamine; Glycerol; Glycerol 3-phosphate; Hydrogen Ion; L-Serine; LysoPA(14:0/0:0); NADP; NADPH; Oleoyl-CoA; PA(14:0/18:1(9Z)); PE(14:0/18:1(9Z)); PG(14:0/18:1(9Z)); PG(17:0cycw7/14:0); PGP(17:0cycw7/14:0); Phosphate; Protein; PS(14:0/18:1(9Z)); Pyrophosphate; Tetradecanoyl-CoA ; Water

Pathway: Phospholipid Biosynthesis CL(14:0/18:1(9Z)/17:0cycw7/14:0) (SMP0632077)